Phosphatidylethanolamine Biosynthesis PE(20:4(8Z,11Z,14Z,17Z)/22:4(7Z,10Z,13Z,16Z)) (SMP0082613, PW083631)

Organism: Bos taurus
Category: Metabolic
Propagated by homology from PW016472

Description:
Phosphatidylethanolamines (PE) are a class of phospholipids that incorporate a phosphoric acid headgroup into a diacylglycerol backbone. They are the second most abundant phospholipid in eukaryotic cell membranes, and contrary to phosphatidylcholine, it is concentrated with phosphatidylserine in the cell membrane's inner leaflet. In the visualization, all enzymes that are dark green in colour are membrane-localized. The first pathway synthesizes phosphatidylethanolamine from ethanolamine via the Kennedy pathway. First, the cytosol-localized enzyme choline/ethanolamine kinase catalyzes the conversion of choline into phosphocholine. Second, choline-phosphate cytidylyltransferase, localized to the endoplasmic reticulum membrane, catalyzes the conversion of phosphocholine to CDP-choline. Last, choline/ethanolaminephosphotransferase catalyzes phosphatidylcholine biosynthesis from CDP-choline. It requires either magnesium or manganese ions as cofactors. Phosphatidylethanolamine is also synthesized from phosphatidylserine at the mitochondrial inner membrane by phosphatidylserine decarboxylase. Phosphatidylserine, itself, is synthesized using a base-exchange reaction with phosphatidylcholine. This reaction is catalyzed by phosphatidylserine synthase which is located in the endoplasmic reticulum membrane.

Reactions:
1. PC(20:4(8Z,11Z,14Z,17Z)/22:4(7Z,10Z,13Z,16Z)) + L-Serine => Choline + PS(20:4(8Z,11Z,14Z,17Z)/22:4(7Z,10Z,13Z,16Z)); enzyme: Phosphatidylserine synthase 1 (PTDSS1); EC 2.7.8.-
2. Transport: PS(20:4(8Z,11Z,14Z,17Z)/22:4(7Z,10Z,13Z,16Z)) [Endoplasmic Reticulum Membrane] => PS(20:4(8Z,11Z,14Z,17Z)/22:4(7Z,10Z,13Z,16Z)) [Mitochondrial Inner Membrane]
3. PS(20:4(8Z,11Z,14Z,17Z)/22:4(7Z,10Z,13Z,16Z)) => PE(20:4(8Z,11Z,14Z,17Z)/22:4(7Z,10Z,13Z,16Z)) + Carbon dioxide; enzyme: Phosphatidylserine decarboxylase proenzyme, mitochondrial (PISD)
4. Transport: PE(20:4(8Z,11Z,14Z,17Z)/22:4(7Z,10Z,13Z,16Z)) [Endoplasmic Reticulum Membrane] => PE(20:4(8Z,11Z,14Z,17Z)/22:4(7Z,10Z,13Z,16Z)) [Mitochondrial Inner Membrane]
5. Ethanolamine + Adenosine triphosphate => Adenosine diphosphate + Hydrogen Ion + O-Phosphoethanolamine; enzyme: Choline kinase alpha (CHKA); EC 2.7.1.82
6. Cytidine triphosphate + O-Phosphoethanolamine => CDP-Ethanolamine + Pyrophosphate; enzyme: Ethanolamine-phosphate cytidylyltransferase (PCYT2); EC 2.7.7.14
7. CDP-Ethanolamine + DG(20:4(8Z,11Z,14Z,17Z)/22:4(7Z,10Z,13Z,16Z)/0:0) => Cytidine monophosphate + PE(20:4(8Z,11Z,14Z,17Z)/22:4(7Z,10Z,13Z,16Z)); enzyme: Ethanolaminephosphotransferase 1 (SELENOI)

Linked pathways:
Phosphatidylcholine Biosynthesis via PC(20:4(8Z,11Z,14Z,17Z)/22:4(7Z,10Z,13Z,16Z))

Proteins:
Phosphatidylserine decarboxylase proenzyme, mitochondrial (PISD, Q58DH2); Ethanolamine-phosphate cytidylyltransferase (PCYT2, Q5EA75); Choline kinase alpha (CHKA, F1MI39); Phosphatidylserine synthase 1 (PTDSS1, Q2KHY9); Ethanolaminephosphotransferase 1 (SELENOI, Q17QM4)

Metabolites:
Adenosine diphosphate; Adenosine triphosphate; CDP-Ethanolamine; Carbon dioxide; Choline; Cytidine monophosphate; Cytidine triphosphate; DG(20:4(8Z,11Z,14Z,17Z)/22:4(7Z,10Z,13Z,16Z)/0:0); Ethanolamine; Hydrogen Ion; L-Serine; O-Phosphoethanolamine; PC(20:4(8Z,11Z,14Z,17Z)/22:4(7Z,10Z,13Z,16Z)); PE(20:4(8Z,11Z,14Z,17Z)/22:4(7Z,10Z,13Z,16Z)); PS(20:4(8Z,11Z,14Z,17Z)/22:4(7Z,10Z,13Z,16Z)); Pyrophosphate